TETRAHYDROBIOPTERIN METABOLISM in an organism or community that the file does not name
Subsystem of Skeletal Muscle ['T1(81414)'] (ACabbia/tissueModels-distance), a genome-scale metabolic model of an organism or community that the file does not name. It holds 5 reactions and 5 genes.
The model file names no subsystems; reactions are grouped by the subsystem or pathway that their identifiers have in BiGG, VMH, KEGG or MetaCyc, so a group may be only a fragment of its pathway.

reaction | equation | compartment | EC | gene rule | PMID
RE0830N: RE0830 | 4a-hydroxytetrahydrobiopterin ⇌ 7,8-dihydrobiopterin + H2O | nucleus | - | HGNC:24474 or HGNC:8646 | -
RE2660N: RE2660 | O2-4a-cyclic-tetrahydrobiopterin ⇌ 7,8-dihydrobiopterin | nucleus | - | HGNC:24474 or HGNC:8646 | -
RE1709N: RE1709 | 4a-hydroxytetrahydrobiopterin ⇌ O2-4a-cyclic-tetrahydrobiopterin + H2O | nucleus | - | HGNC:24474 or HGNC:8646 | -
r0398: NADPH:6,7-dihydropteridine oxidoreductase Folate biosynthesis EC:1.5.1.34 | 6,7-dihydrobiopterin + H+ + NADPH(4-) → NADP(3-) + 5,6,7,8-tetrahydrobiopterin | cytoplasm | - | HGNC:9752 | -
r0403: L-Tryptophan,tetrahydrobiopterin:oxygen oxidoreductase (5-hydroxylating) Tryptophan metabolism EC:1.14.16.4 | dioxygen + 5,6,7,8-tetrahydrobiopterin + L-tryptophan ⇌ 5-hydroxy-L-tryptophan + 6,7-dihydrobiopterin + H2O | cytoplasm | - | HGNC:12008 or HGNC:20692 | -

Genes: HGNC:9752, HGNC:12008, HGNC:20692, HGNC:24474, HGNC:8646